L-carnitine degradation III in an organism or community that the file does not name
Subsystem of agita_genomic (mishakula-group/Dechloromonas_agitata_GSM), a genome-scale metabolic model of an organism or community that the file does not name. It holds 4 reactions and 8 genes.

1. (S)-malate:NAD+ oxidoreductase (decarboxylating) (ME1), EC 1.1.1.38
   NAD-c0 + L-Malate-c0 -> CO2-c0 + Pyruvate-c0 + NADH-c0  (cytosol)
   Genes: NZ_KI912532_1_1171685_1172851 or NZ_KI912532_1_247494_246328
   KEGG R00214; MetaNetX MNXR101446 Closed in the default model.

2. Acetaldehyde:NADP+ oxidoreductase (ALDD2y), EC 1.2.1.4
   H2O-c0 + NADP-c0 + Acetaldehyde-c0 -> 2 H+-c0 + NADPH-c0 + Acetate-c0  (cytosol)
   Genes: NZ_KI912532_1_1338042_1336594 or NZ_KI912532_1_1972421_1970919
   KEGG R00711; MetaNetX MNXR95750

3. oxaloacetate carboxy-lyase (pyruvate-forming) (OAADC), EC 1.1.1.40
   H+-c0 + Oxaloacetate-c0 -> CO2-c0 + Pyruvate-c0  (cytosol)
   Genes: NZ_KI912532_1_1171643_1172845 or NZ_KI912532_1_247539_246334 or NZ_KI912532_1_3464322_3464810
   KEGG R00217; MetaNetX MNXR102097

4. 6-Oxohexanoate:NADP oxidoreductase (rxn03455_c0), EC 1.2.1.4
   H2O-c0 + NADP-c0 + 6-Oxohexanoate <-> 2 H+-c0 + NADPH-c0 + Adipate  (cytosol)
   Genes: NZ_KI912532_1_1338042_1336603 or NZ_KI912532_1_1972421_1970919
   KEGG R05099; MetaNetX MNXR109317